EMBL GEMs Aeromonas hydrophila subsp hydrophila ATCC 7966: Nucleotides and nucleic acids
Organism: Aeromonas hydrophila subsp hydrophila ATCC 7966
4 reactions and 1 gene.
The model file names no subsystems; reactions are grouped by the subsystem or pathway that their identifiers have in BiGG, VMH, KEGG or MetaCyc, so a group may be only a fragment of its pathway.

1. 3  nucleotidase  3  AMP (3NUCLE1), EC 3.1.3.6
   H2O + 3'-AMP -> Adenosine + Phosphate  (cytosol)
   Genes: YP_855092.1

2. 3  nucleotidase  3  UMP (3NUCLE2), EC 3.1.3.6
   H2O + 3'-UMP -> Phosphate + Uridine  (cytosol)
   Genes: YP_855092.1

3. 3  nucleotidase  3  cMP (3NUCLE3), EC 3.1.3.6
   H2O + 3'-cmp -> Cytidine + Phosphate  (cytosol)
   Genes: YP_855092.1

4. 3  nucleotidase  guanosine 3  phosphate (3NUCLE4), EC 3.1.3.6
   H2O + 3'-GMP -> Guanosine + Phosphate  (cytosol)
   Genes: YP_855092.1